Lactobacillus sp. wkB8 (Tjmoutinho/Lactobacillus): Glyoxylate and dicarboxylate metabolism
Organism: Lactobacillus sp. wkB8
5 reactions and 5 genes.
The model file names no subsystems; reactions are grouped by the subsystem or pathway that their identifiers have in BiGG, VMH, KEGG or MetaCyc, so a group may be only a fragment of its pathway.

1. (3R)-3-Hydroxybutanoyl-CoA hydro-lyase, EC 4.2.1.55
   (R)-3-Hydroxybutanoyl-CoA <=> H2O + Crotonyl-CoA  (cytosol)
   Genes: 1545702_._3_._peg_._102

2. (R)-Glycerate:NAD+ oxidoreductase, EC 1.1.1.60
   NAD + Glycerate <=> NADH + H+ + Tartronate semialdehyde  (cytosol)
   Genes: 1545702_._3_._peg_._85 or 1545702_._3_._peg_._85

3. (R)-Glycerate:NADP+ oxidoreductase, EC 1.1.1.60
   NADP + Glycerate <=> NADPH + H+ + Tartronate semialdehyde  (cytosol)
   Genes: 1545702_._3_._peg_._85 or 1545702_._3_._peg_._85

4. 4-hydroxy-2-oxoglutarate glyoxylate-lyase (pyruvate-forming), EC 4.1.3.16, 4.1.3.42
   4-Hydroxy-2-oxoglutarate <=> Pyruvate + Glyoxalate  (cytosol)
   Genes: (1545702_._3_._peg_._1694 and 1545702_._3_._peg_._1694) or 1545702_._3_._peg_._1694

5. hydroxypyruvate carboxy-lyase (glycolaldehyde-forming), EC 4.1.1.40
   H+ + Hydroxypyruvate <=> CO2 + Glycolaldehyde  (cytosol)
   Genes: 1545702_._3_._peg_._1001 or 1545702_._3_._peg_._1528